Pathway: Cutin, suberine and wax biosynthesis - Marinobacter sp. LQ44
KEGG pathway mlq00073
Organism: Marinobacter sp. LQ44 (Prokaryotes > Bacteria > other Gammaproteobacteria > Marinobacter)
Projected from a reference pathway through KEGG orthologs, so not all of it need apply to this organism.
Class: Metabolism > Lipid metabolism

Reactions:
Long-chain acyl-CoA + Primary alcohol => Wax ester. Long-chain acyl-CoA + Long-chain alcohol <=> CoA + Wax ester (R13459, EC 2.3.1.75). Catalysed by wax synthase / diacylglycerol O-acyltransferase: ASQ50_06545, ASQ50_07810, ASQ50_08050, ASQ50_10055, ASQ50_15295.
Long-chain acyl-CoA => Long-chain alcohol. Long-chain acyl-CoA + 2 NADPH + 2 H+ <=> Long-chain alcohol + 2 NADP+ + CoA (R10104, EC 1.2.1.84). Catalysed by alcohol-forming fatty acyl-CoA reductase: ASQ50_16755; alcohol-forming fatty acyl-CoA reductase: ASQ50_03790.
